Acinetobacter sp. ADP1 SEED model (ModelSEED/ProjectNotebooks): Fermentations: Mixed acid
Organism: Acinetobacter baylyi ADP1
3 reactions and 6 genes.

reaction | equation | compartment | EC | gene rule | PMID
rxn00225: ATP:acetate phosphotransferase | ATP + Acetate + H+ ⇌ ADP + Acetylphosphate | cytosol | 2.7.2.1 | peg.28 | -
rxn00543: Ethanol:NAD+ oxidoreductase | NAD + Ethanol ⇌ NADH + H+ + Acetaldehyde | cytosol | 1.1.1.1 | peg.1860 or peg.1922 or peg.3023 or peg.3263 | -
rxn00251: Orthophosphate:oxaloacetate carboxyl-lyase (phosphorylating) | Phosphate + Oxaloacetate + 2 H+ ⇌ H2O + CO2 + Phosphoenolpyruvate | cytosol | 4.1.1.31 | peg.3276 | -

Genes: peg.28, peg.1860, peg.1922, peg.3023, peg.3263, peg.3276